One subsystem of AGORA2 Staphylococcus aureus subsp aureus 21340, a genome-scale metabolic model of Staphylococcus aureus subsp aureus 21340, version 2.01: 19 reactions and 20 genes.

1. Methyltransferase, EC 2.1.1.-
   5 Methyltetrahydropteroyltri L glutamate + S-Adenosyl-L-homocysteine + proton ⇌ S-Adenosyl-L-methionine + Tetrahydropteroyltri L glutamate  (cytosol)
   Genes: SA21340_RS12630

2. S-adenosylhomocysteine nucleosidase reversible, EC 3.2.2.9
   S-Adenosyl-L-homocysteine + Water ⇌ Adenine + S-Ribosyl-L-homocysteine  (cytosol)
   Genes: SA21340_RS12980 and SA21340_RS12980

3. S-ribosylhomocysteine cleavage enzyme, EC 4.4.1.21
   S-Ribosyl-L-homocysteine → 4,5-dihydroxy-2,3-pentanedione + L-homocysteine  (cytosol)
   Genes: SA21340_RS10565

4. Cystathionine Beta-Synthase, EC 4.2.1.22
   L-homocysteine + L-serine → L-cystathionine + Water  (cytosol)
   Genes: 904771.3.1411_5.peg or 904771.3.910_8.peg

5. Cystathionine G-Lyase, EC 4.4.1.1
   L-cystathionine + Water → 2-Oxobutanoate + L-cysteine + Ammonium  (cytosol)
   Genes: SA21340_RS08690

6. O-succinylhomoserine lyase (elimination), reversible, EC 4.2.99.9
   Water + O-Succinyl-L-homoserine ⇌ 2-Oxobutanoate + proton + Ammonium + Succinate  (cytosol)
   Genes: SA21340_RS12645

7. O-succinylhomoserine lyase reversible, EC 4.2.99.9
   L-cysteine + O-Succinyl-L-homoserine ⇌ L-cystathionine + proton + Succinate  (cytosol)
   Genes: SA21340_RS12645

8. cystathionine b-lyase, EC 4.4.1.8
   L-cystathionine + Water → L-homocysteine + Ammonium + Pyruvate  (cytosol)
   Genes: SA21340_RS12640

9. Methionine Synthase, EC 2.1.1.13
   5-Methyltetrahydrofolate + L-homocysteine → proton + L-methionine + 5,6,7,8-Tetrahydrofolate  (cytosol)

10. Methionine Adenosyltransferase, EC 2.5.1.6
   ATP + Water + L-methionine → S-Adenosyl-L-methionine + hydrogenphosphate + Diphosphate  (cytosol)
   Genes: SA21340_RS12220

11. L-methionine-S-oxide reductase, reversible, EC 1.8.4.13, 1.8.4.14
   L-Methionine Sulfoxide + Reduced thioredoxin ⇌ Water + L-methionine + Oxidized thioredoxin  (cytosol)
   Genes: SA21340_RS05675 or SA21340_RS13820

12. cysteine synthase (Thiosulfate), EC 2.5.1.47
   O-Acetyl-L-serine + Reduced thioredoxin + thiosulfate(2-) ⇌ Acetate + L-cysteine + proton + Sulfite + Oxidized thioredoxin  (cytosol)
   Genes: SA21340_RS11420 or SA21340_RS09760

13. Cysteine Desulfhydrase, EC 4.4.1.1
   L-cysteine + Water → Hydrogen sulfide + Ammonium + Pyruvate  (cytosol)
   Genes: SA21340_RS08690 or SA21340_RS12640

14. cysteine synthase, EC 2.5.1.47
   O-Acetyl-L-serine + Hydrogen sulfide → Acetate + L-cysteine + proton  (cytosol)
   Genes: 904771.3.1411_5.peg or 904771.3.910_8.peg

15. O-Acetyl-L-homoserine succinate-lyase (adding cysteine), EC 2.5.1.48
   O-Acetyl-L-homoserine + L-cysteine → Acetate + L-cystathionine + proton  (cytosol)
   Genes: 904771.3.1663.peg

16. 5 methyltetrahydropteroyltriglutamate homocysteine S methyltransferase, EC 2.1.1.14
   5 Methyltetrahydropteroyltri L glutamate + L-homocysteine → L-methionine + Tetrahydropteroyltri L glutamate  (cytosol)
   Genes: 904771.3.1660_18.peg

17. homoserine O-trans-acetylase, EC 2.3.1.31
   Acetyl-CoA + L-homoserine ⇌ O-Acetyl-L-homoserine + Coenzyme A  (cytosol)
   Genes: 904771.3.221.peg

18. Serine acetyltransferase (EC 2.3.1.30)
   Acetyl-CoA + L-serine → O-Acetyl-L-serine + Coenzyme A  (cytosol)
   Genes: 904771.3.192_3.peg or 904771.3.777_1.peg

19. L-Serine Ammonia-Lyase Ec:4.3.1.17
   L-serine → Ammonium + Pyruvate  (cytosol)
   Genes: SA21340_RS06300 and SA21340_RS06305

Genes: SA21340_RS12630, SA21340_RS12980, SA21340_RS08690, SA21340_RS12640, 904771.3.1411_5.peg, 904771.3.910_8.peg, SA21340_RS11420, SA21340_RS09760, 904771.3.221.peg, SA21340_RS12220, 904771.3.1663.peg, SA21340_RS05675, SA21340_RS13820, 904771.3.1660_18.peg, SA21340_RS10565, 904771.3.192_3.peg, 904771.3.777_1.peg, SA21340_RS12645, SA21340_RS06300, SA21340_RS06305

Subsystem: Methionine and cysteine metabolism